One subsystem of KBase model GCF_000018265.1, a genome-scale metabolic model of Salinispora arenicola CNS-205: 11 reactions and 19 genes.
The model file names no subsystems; reactions are grouped by the subsystem or pathway that their identifiers have in BiGG, VMH, KEGG or MetaCyc, so a group may be only a fragment of its pathway.

1. 2-keto-4-methylthiobutyrate transamination, EC 2.6.1.5, 2.6.1.57
   L-Glutamate + 4-methylthio 2-oxobutyrate <=> 2-Oxoglutarate + L-Methionine  (cytosol)
   Genes: SARE_RS20770

2. ATP:L-methionine S-adenosyltransferase, EC 2.5.1.6
   H2O + ATP + L-Methionine => Phosphate + PPi + S-Adenosyl-L-methionine + H+  (cytosol)
   Genes: SARE_RS17875 or SARE_RS09160

3. S-Adenosyl-L-methionine:L-homocysteine S-methyltransferase, EC 2.1.1.10
   S-Adenosyl-L-methionine + Homocysteine => S-Adenosyl-homocysteine + L-Methionine + H+  (cytosol)
   Genes: SARE_RS10840

4. S-Adenosyl-L-homocysteine hydrolase, EC 3.3.1.1
   H2O + S-Adenosyl-homocysteine <=> Homocysteine + Adenosine  (cytosol)
   Genes: SARE_RS08575 and SARE_RS04480 and SARE_RS04380 and SARE_RS02880

5. 5-Methyltetrahydrofolate:L-homocysteine S-methyltransferase, EC 2.1.1.13
   Homocysteine + 5-Methyltetrahydrofolate <=> L-Methionine + Tetrahydrofolate  (cytosol)
   Genes: SARE_RS11445

6. L-methionine:oxidized-thioredoxin S-oxidoreductase, EC 1.8.4.13, 1.8.4.14
   H2O + L-Methionine + trdox <=> L-Methionine S-oxide + trdrd  (cytosol)
   Genes: SARE_RS04270

7. S-adenosyl-L-methionine carboxy-lyase [(5-deoxy-5-adenosyl)(3-aminopropyl)methylsulfonium-forming], EC 4.1.1.50
   S-Adenosyl-L-methionine + H+ => CO2 + S-Adenosylmethioninamine  (cytosol)

8. S-Adenosylmethioninamine:putrescine 3-aminopropyltransferase, EC 2.5.1.16
   Putrescine + S-Adenosylmethioninamine => H+ + 5-Methylthioadenosine + Spermidine  (cytosol)
   Genes: SARE_RS00620

9. S-methyl-5'-thioadenosine:phosphate S-methyl-5-thio-alpha-D-ribosyl-transferase, EC 2.4.2.28
   Phosphate + 5-Methylthioadenosine <=> Adenine + methylthioribose-1-phosphate  (cytosol)
   Genes: SARE_RS04575

10. O3-acetyl-L-serine:hydrogen-sulfide 2-amino-2-carboxyethyltransferase, EC 2.5.1.47, 2.5.1.65
   H2S + O-Acetyl-L-serine => Acetate + L-Cysteine  (cytosol)
   Genes: (SARE_RS22425 and SARE_RS01825) or (SARE_RS22045 and SARE_RS04910)

11. L-Cysteine hydrogen-sulfide-lyase (deaminating; pyruvate-forming), EC 4.1.99.1, 4.4.1.1, 4.4.1.28
   H2O + L-Cysteine => NH3 + Pyruvate + H+ + H2S  (cytosol)
   Genes: SARE_RS04280 and SARE_RS10750 and SARE_RS05750

Subsystem: Cysteine and methionine metabolism